# Metabolic pathways - Marinomonas sp. MWYL1 (part 4 of 10)
KEGG pathway mmw01100
Organism: Marinomonas sp. MWYL1 (Prokaryotes > Bacteria > other Gammaproteobacteria > Marinomonas)
The steps and any description are KEGG's general ones. This genome's genes are matched to them by orthology.

[UDP-ManNAcA biosynthesis, UDP-GlcNAc => UDP-ManNAcA (module M01014, complete in this genome)]
Step 2: UDP-N-acetyl-D-mannosamine <=> UDP-N-acetyl-D-mannosaminouronate. UDP-N-acetyl-D-mannosamine + 2 NAD+ + H2O <=> UDP-N-acetyl-D-mannosaminouronate + 2 NADH + 2 H+ (R03317, EC 1.1.1.336). Catalysed by UDP-N-acetyl-D-mannosaminuronic acid dehydrogenase: Mmwyl1_0802.

[beta-Oxidation (module M00087, partly present)]
Step 1: Palmitoyl-CoA <=> trans-Hexadec-2-enoyl-CoA. Reaction R01279. No gene is listed for this step.
Step 2: trans-Hexadec-2-enoyl-CoA <=> (S)-3-Hydroxyhexadecanoyl-CoA. (S)-3-Hydroxyhexadecanoyl-CoA <=> trans-Hexadec-2-enoyl-CoA + H2O (R04738, EC 4.2.1.17). Catalysed by enoyl-CoA hydratase: Mmwyl1_3101; 3-hydroxyacyl-CoA dehydrogenase / enoyl-CoA hydratase / 3-hydroxybutyryl-CoA epimerase / enoyl-CoA isomerase: Mmwyl1_1578.
Step 3: (S)-3-Hydroxyhexadecanoyl-CoA <=> 3-Oxopalmitoyl-CoA. (S)-3-Hydroxyhexadecanoyl-CoA + NAD+ <=> 3-Oxopalmitoyl-CoA + NADH + H+ (R04737, EC 1.1.1.35). Catalysed by 3-hydroxyacyl-CoA dehydrogenase / enoyl-CoA hydratase / 3-hydroxybutyryl-CoA epimerase / enoyl-CoA isomerase: Mmwyl1_1578.
Step 4: 3-Oxopalmitoyl-CoA <=> Tetradecanoyl-CoA + Acetyl-CoA. Tetradecanoyl-CoA + Acetyl-CoA <=> CoA + 3-Oxopalmitoyl-CoA (R03991, EC 2.3.1.16). Catalysed by acetyl-CoA acyltransferase: Mmwyl1_1579, Mmwyl1_3021.
Step 5: Tetradecanoyl-CoA <=> trans-Tetradec-2-enoyl-CoA. Reaction R03990. No gene is listed for this step.
Step 6: trans-Tetradec-2-enoyl-CoA <=> (S)-3-Hydroxytetradecanoyl-CoA. (S)-3-Hydroxytetradecanoyl-CoA <=> trans-Tetradec-2-enoyl-CoA + H2O (R04740, EC 4.2.1.17). Catalysed by enoyl-CoA hydratase: Mmwyl1_3101; 3-hydroxyacyl-CoA dehydrogenase / enoyl-CoA hydratase / 3-hydroxybutyryl-CoA epimerase / enoyl-CoA isomerase: Mmwyl1_1578.
Step 7: (S)-3-Hydroxytetradecanoyl-CoA <=> 3-Oxotetradecanoyl-CoA. (S)-3-Hydroxytetradecanoyl-CoA + NAD+ <=> 3-Oxotetradecanoyl-CoA + NADH (R04739, EC 1.1.1.35). Catalysed by 3-hydroxyacyl-CoA dehydrogenase / enoyl-CoA hydratase / 3-hydroxybutyryl-CoA epimerase / enoyl-CoA isomerase: Mmwyl1_1578.
Step 8: 3-Oxotetradecanoyl-CoA <=> Lauroyl-CoA + Acetyl-CoA. Lauroyl-CoA + Acetyl-CoA <=> CoA + 3-Oxotetradecanoyl-CoA (R03858, EC 2.3.1.16). Catalysed by acetyl-CoA acyltransferase: Mmwyl1_1579, Mmwyl1_3021.
Step 9: Lauroyl-CoA <=> 2-trans-Dodecenoyl-CoA. Reaction R03857. No gene is listed for this step.
Step 10: 2-trans-Dodecenoyl-CoA <=> (S)-3-Hydroxydodecanoyl-CoA. (S)-3-Hydroxydodecanoyl-CoA <=> 2-trans-Dodecenoyl-CoA + H2O (R04170, EC 4.2.1.17). Catalysed by enoyl-CoA hydratase: Mmwyl1_3101; 3-hydroxyacyl-CoA dehydrogenase / enoyl-CoA hydratase / 3-hydroxybutyryl-CoA epimerase / enoyl-CoA isomerase: Mmwyl1_1578.
Step 11: (S)-3-Hydroxydodecanoyl-CoA <=> 3-Oxododecanoyl-CoA. (S)-3-Hydroxydodecanoyl-CoA + NAD+ <=> 3-Oxododecanoyl-CoA + NADH + H+ (R04741, EC 1.1.1.35). Catalysed by 3-hydroxyacyl-CoA dehydrogenase / enoyl-CoA hydratase / 3-hydroxybutyryl-CoA epimerase / enoyl-CoA isomerase: Mmwyl1_1578.
Step 12: 3-Oxododecanoyl-CoA <=> Decanoyl-CoA + Acetyl-CoA. Decanoyl-CoA + Acetyl-CoA <=> CoA + 3-Oxododecanoyl-CoA (R04742, EC 2.3.1.16). Catalysed by acetyl-CoA acyltransferase: Mmwyl1_1579, Mmwyl1_3021.
Step 13: Decanoyl-CoA <=> trans-Dec-2-enoyl-CoA. Reaction R04754. No gene is listed for this step.
Step 14: trans-Dec-2-enoyl-CoA <=> (S)-Hydroxydecanoyl-CoA. (S)-Hydroxydecanoyl-CoA <=> trans-Dec-2-enoyl-CoA + H2O (R04744, EC 4.2.1.17). Catalysed by enoyl-CoA hydratase: Mmwyl1_3101; 3-hydroxyacyl-CoA dehydrogenase / enoyl-CoA hydratase / 3-hydroxybutyryl-CoA epimerase / enoyl-CoA isomerase: Mmwyl1_1578.
Step 15: (S)-Hydroxydecanoyl-CoA <=> 3-Oxodecanoyl-CoA. Reaction R04743. No gene is listed for this step.
Step 16: 3-Oxodecanoyl-CoA <=> Octanoyl-CoA + Acetyl-CoA. Octanoyl-CoA + Acetyl-CoA <=> CoA + 3-Oxodecanoyl-CoA (R03778, EC 2.3.1.16). Catalysed by acetyl-CoA acyltransferase: Mmwyl1_1579, Mmwyl1_3021.
Step 17: Octanoyl-CoA <=> trans-Oct-2-enoyl-CoA. Reaction R03777. No gene is listed for this step.
Step 18: trans-Oct-2-enoyl-CoA <=> (S)-3-Hydroxyoctanoyl-CoA. (S)-3-Hydroxyoctanoyl-CoA <=> trans-Oct-2-enoyl-CoA + H2O (R04746, EC 4.2.1.17). Catalysed by enoyl-CoA hydratase: Mmwyl1_3101; 3-hydroxyacyl-CoA dehydrogenase / enoyl-CoA hydratase / 3-hydroxybutyryl-CoA epimerase / enoyl-CoA isomerase: Mmwyl1_1578.
Step 19: (S)-3-Hydroxyoctanoyl-CoA <=> 3-Oxooctanoyl-CoA. (S)-3-Hydroxyoctanoyl-CoA + NAD+ <=> 3-Oxooctanoyl-CoA + NADH + H+ (R04745, EC 1.1.1.35). Catalysed by 3-hydroxyacyl-CoA dehydrogenase / enoyl-CoA hydratase / 3-hydroxybutyryl-CoA epimerase / enoyl-CoA isomerase: Mmwyl1_1578.
Step 20: 3-Oxooctanoyl-CoA <=> Hexanoyl-CoA + Acetyl-CoA. Hexanoyl-CoA + Acetyl-CoA <=> CoA + 3-Oxooctanoyl-CoA (R04747, EC 2.3.1.16). Catalysed by acetyl-CoA acyltransferase: Mmwyl1_1579, Mmwyl1_3021.
Step 21: Hexanoyl-CoA <=> trans-Hex-2-enoyl-CoA. Reaction R04751. No gene is listed for this step.
Step 22: trans-Hex-2-enoyl-CoA <=> (S)-Hydroxyhexanoyl-CoA. (S)-Hydroxyhexanoyl-CoA <=> trans-Hex-2-enoyl-CoA + H2O (R04749, EC 4.2.1.17). Catalysed by enoyl-CoA hydratase: Mmwyl1_3101; 3-hydroxyacyl-CoA dehydrogenase / enoyl-CoA hydratase / 3-hydroxybutyryl-CoA epimerase / enoyl-CoA isomerase: Mmwyl1_1578.
Step 23: (S)-Hydroxyhexanoyl-CoA <=> 3-Oxohexanoyl-CoA. (S)-Hydroxyhexanoyl-CoA + NAD+ <=> 3-Oxohexanoyl-CoA + NADH + H+ (R04748, EC 1.1.1.35). Catalysed by 3-hydroxyacyl-CoA dehydrogenase / enoyl-CoA hydratase / 3-hydroxybutyryl-CoA epimerase / enoyl-CoA isomerase: Mmwyl1_1578.
Step 24: 3-Oxohexanoyl-CoA <=> Butanoyl-CoA + Acetyl-CoA. Acetyl-CoA + Butanoyl-CoA <=> CoA + 3-Oxohexanoyl-CoA (R01177, EC 2.3.1.16, 2.3.1.9). Catalysed by acetyl-CoA C-acetyltransferase: Mmwyl1_3053, Mmwyl1_4182; acetyl-CoA acyltransferase: Mmwyl1_1579, Mmwyl1_3021.
Step 25: Butanoyl-CoA <=> Crotonoyl-CoA. Reaction R01175. No gene is listed for this step.
Step 26: Crotonoyl-CoA <=> (S)-3-Hydroxybutanoyl-CoA. (S)-3-Hydroxybutanoyl-CoA <=> Crotonoyl-CoA + H2O (R03026, EC 4.2.1.17). Catalysed by enoyl-CoA hydratase: Mmwyl1_3101; 3-hydroxyacyl-CoA dehydrogenase / enoyl-CoA hydratase / 3-hydroxybutyryl-CoA epimerase / enoyl-CoA isomerase: Mmwyl1_1578.
Step 27: (S)-3-Hydroxybutanoyl-CoA <=> Acetoacetyl-CoA. (S)-3-Hydroxybutanoyl-CoA + NAD+ <=> Acetoacetyl-CoA + NADH + H+ (R01975, EC 1.1.1.35). Catalysed by 3-hydroxyacyl-CoA dehydrogenase / enoyl-CoA hydratase / 3-hydroxybutyryl-CoA epimerase / enoyl-CoA isomerase: Mmwyl1_1578.
Step 28: Acetoacetyl-CoA <=> Acetyl-CoA. 2 Acetyl-CoA <=> CoA + Acetoacetyl-CoA (R00238, EC 2.3.1.16, 2.3.1.9). Catalysed by acetyl-CoA C-acetyltransferase: Mmwyl1_3053, Mmwyl1_4182; acetyl-CoA acyltransferase: Mmwyl1_1579, Mmwyl1_3021.

[Cobalamin biosynthesis, anaerobic, uroporphyrinogen III => sirohydrochlorin => cobyrinate a,c-diamide (module M00924, partly present)]
Step 1: Uroporphyrinogen III <=> Precorrin 2. 2 S-Adenosyl-L-methionine + Uroporphyrinogen III <=> 2 S-Adenosyl-L-homocysteine + Precorrin 2 (R03194, EC 2.1.1.107). Catalysed by uroporphyrin-III C-methyltransferase: Mmwyl1_3251; uroporphyrin-III C-methyltransferase: Mmwyl1_3593.
Step 2: Precorrin 2 <=> Sirohydrochlorin. Reaction R03947. No gene is listed for this step.
Step 3: Sirohydrochlorin <=> Cobalt-sirohydrochlorin. Sirohydrochlorin + Cobalt ion <=> Cobalt-sirohydrochlorin + 2 H+ (R05807, EC 4.99.1.3). Catalysed by sirohydrochlorin cobaltochelatase: Mmwyl1_1378, Mmwyl1_2220.
Step 4: Cobalt-sirohydrochlorin <=> Cobalt-factor III. Cobalt-sirohydrochlorin + S-Adenosyl-L-methionine <=> Cobalt-factor III + S-Adenosyl-L-homocysteine (R05808, EC 2.1.1.151). Catalysed by precorrin-2/cobalt-factor-2 C20-methyltransferase: Mmwyl1_3374.
Step 5: Cobalt-factor III <=> Cobalt-precorrin 4. S-Adenosyl-L-methionine + Cobalt-factor III + Reduced acceptor <=> S-Adenosyl-L-homocysteine + Cobalt-precorrin 4 + Acceptor (R11580, EC 2.1.1.272). Catalysed by precorrin-3B C17-methyltransferase / cobalt-factor III methyltransferase: Mmwyl1_1374.
Step 6: Cobalt-precorrin 4 <=> Cobalt-precorrin 5A. Cobalt-precorrin 4 + S-Adenosyl-L-methionine <=> Cobalt-precorrin 5A + S-Adenosyl-L-homocysteine (R05810, EC 2.1.1.271). Catalysed by precorrin-4/cobalt-precorrin-4 C11-methyltransferase: Mmwyl1_1375.
Step 7: Cobalt-precorrin 5A <=> Cobalt-precorrin 5B. Cobalt-precorrin 5A + H2O <=> Cobalt-precorrin 5B + Acetaldehyde (R07772, EC 3.7.1.12). Catalysed by cobalt-precorrin 5A hydrolase: Mmwyl1_3373.
Step 8: Cobalt-precorrin 5B <=> Cobalt-precorrin 6. Cobalt-precorrin 5B + S-Adenosyl-L-methionine <=> Cobalt-precorrin 6 + S-Adenosyl-L-homocysteine (R07773, EC 2.1.1.195). Catalysed by cobalt-precorrin-5B (C1)-methyltransferase: Mmwyl1_3378.
Step 9: Cobalt-precorrin 6 <=> Cobalt-dihydro-precorrin 6. Cobalt-precorrin 6 + NADH + H+ <=> Cobalt-dihydro-precorrin 6 + NAD+ (R05812, EC 1.3.1.106). Catalysed by precorrin-6A/cobalt-precorrin-6A reductase: Mmwyl1_3377.
Step 10: Cobalt-dihydro-precorrin 6 <=> Cobalt-precorrin 7. Cobalt-dihydro-precorrin 6 + S-Adenosyl-L-methionine <=> Cobalt-precorrin 7 + S-Adenosyl-L-homocysteine + CO2 (R07774, EC 2.1.1.196). Catalysed by precorrin-6B C5,15-methyltransferase / cobalt-precorrin-6B C5,C15-methyltransferase: Mmwyl1_3375.
Step 11: Cobalt-precorrin 7 <=> Cobalt-precorrin 8. Cobalt-precorrin 7 + S-Adenosyl-L-methionine <=> Cobalt-precorrin 8 + S-Adenosyl-L-homocysteine (R07775, EC 2.1.1.289). Catalysed by precorrin-6B C5,15-methyltransferase / cobalt-precorrin-6B C5,C15-methyltransferase: Mmwyl1_3375.
Step 12: Cobalt-precorrin 8 <=> Cobyrinate (R05814, EC 5.4.99.60). Catalysed by precorrin-8X/cobalt-precorrin-8 methylmutase: Mmwyl1_3376.
Step 13: Cobyrinate <=> Cob(II)yrinate a,c diamide. Cobyrinate + 2 L-Glutamine + 2 ATP + 2 H2O <=> Cob(II)yrinate a,c diamide + 2 L-Glutamate + 2 ADP + 2 Orthophosphate (R05815, EC 6.3.5.11). Catalysed by cobyrinic acid a,c-diamide synthase: Mmwyl1_3379.

[Tetrahydrofolate biosynthesis, GTP => THF (module M00126, partly present)]
Step 1: GTP <=> Formamidopyrimidine nucleoside triphosphate. GTP + H2O <=> Formamidopyrimidine nucleoside triphosphate (R00428, EC 3.5.4.16). Catalysed by GTP cyclohydrolase IA: Mmwyl1_3286.
Step 2: Formamidopyrimidine nucleoside triphosphate <=> 2,5-Diaminopyrimidine nucleoside triphosphate. Formamidopyrimidine nucleoside triphosphate + H2O <=> 2,5-Diaminopyrimidine nucleoside triphosphate + Formate (R05046, EC 3.5.4.16). Catalysed by GTP cyclohydrolase IA: Mmwyl1_3286.
Step 3: 2,5-Diaminopyrimidine nucleoside triphosphate <=> 2,5-Diamino-6-(5'-triphosphoryl-3',4'-trihydroxy-2'-oxopentyl)-amino-4-oxopyrimidine (R05048, EC 3.5.4.16). Catalysed by GTP cyclohydrolase IA: Mmwyl1_3286.
Step 4: 2,5-Diamino-6-(5'-triphosphoryl-3',4'-trihydroxy-2'-oxopentyl)-amino-4-oxopyrimidine <=> 7,8-Dihydroneopterin 3'-triphosphate. 7,8-Dihydroneopterin 3'-triphosphate + H2O <=> 2,5-Diamino-6-(5'-triphosphoryl-3',4'-trihydroxy-2'-oxopentyl)-amino-4-oxopyrimidine (R04639, EC 3.5.4.16). Catalysed by GTP cyclohydrolase IA: Mmwyl1_3286.
Step 5: 7,8-Dihydroneopterin 3'-triphosphate <=> Dihydroneopterin phosphate. Reaction R04638. No gene is listed for this step.
Step 6: Dihydroneopterin phosphate <=> 7,8-Dihydroneopterin. Reaction R04621. No gene is listed for this step.
Step 7: 7,8-Dihydroneopterin <=> 6-(Hydroxymethyl)-7,8-dihydropterin. 7,8-Dihydroneopterin <=> Glycolaldehyde + 6-(Hydroxymethyl)-7,8-dihydropterin (R03504, EC 4.1.2.25). Catalysed by 7,8-dihydroneopterin aldolase/epimerase/oxygenase: Mmwyl1_1046.
Step 8: 6-(Hydroxymethyl)-7,8-dihydropterin <=> 6-Hydroxymethyl-7,8-dihydropterin diphosphate. ATP + 6-(Hydroxymethyl)-7,8-dihydropterin <=> AMP + 6-Hydroxymethyl-7,8-dihydropterin diphosphate (R03503, EC 2.7.6.3). Catalysed by 2-amino-4-hydroxy-6-hydroxymethyldihydropteridine diphosphokinase: Mmwyl1_4015.
Step 9: From the product of step 7: 6-(Hydroxymethyl)-7,8-dihydropterin <=> Dihydropteroate. 6-(Hydroxymethyl)-7,8-dihydropterin + 4-Aminobenzoate <=> Dihydropteroate + H2O (R03066, EC 2.5.1.15). Catalysed by dihydropteroate synthase: Mmwyl1_1021.
Step 10: From the product of step 8: 6-Hydroxymethyl-7,8-dihydropterin diphosphate <=> Dihydropteroate. 6-Hydroxymethyl-7,8-dihydropterin diphosphate + 4-Aminobenzoate <=> Diphosphate + Dihydropteroate (R03067, EC 2.5.1.15). Catalysed by dihydropteroate synthase: Mmwyl1_1021.
Step 11: Dihydropteroate <=> Dihydrofolate. ATP + Dihydropteroate + L-Glutamate <=> ADP + Orthophosphate + Dihydrofolate (R02237, EC 6.3.2.12, 6.3.2.17). Catalysed by dihydrofolate synthase / folylpolyglutamate synthase: Mmwyl1_2045.
Step 12: Dihydrofolate <=> Tetrahydrofolate. Tetrahydrofolate + NAD+ <=> Dihydrofolate + NADH + H+ (R00936, EC 1.5.1.3). Catalysed by dihydrofolate reductase: Mmwyl1_3741; dihydromonapterin reductase / dihydrofolate reductase: Mmwyl1_3287. Alternatively: Tetrahydrofolate + NADP+ <=> Dihydrofolate + NADPH + H+ (R00939, EC 1.5.1.3). Catalysed by dihydrofolate reductase: Mmwyl1_3741; dihydromonapterin reductase / dihydrofolate reductase: Mmwyl1_3287.

[Pentose phosphate pathway (Pentose phosphate cycle) (module M00004, partly present)]
Step 1: beta-D-Glucose 6-phosphate <=> D-Glucono-1,5-lactone 6-phosphate. beta-D-Glucose 6-phosphate + NADP+ <=> D-Glucono-1,5-lactone 6-phosphate + NADPH + H+ (R02736, EC 1.1.1.363, 1.1.1.49). Catalysed by glucose-6-phosphate 1-dehydrogenase: Mmwyl1_1038. Alternatively: beta-D-Glucose 6-phosphate + NAD+ <=> D-Glucono-1,5-lactone 6-phosphate + NADH + H+ (R10907, EC 1.1.1.363). Catalysed by glucose-6-phosphate 1-dehydrogenase: Mmwyl1_1038.
Step 2: D-Glucono-1,5-lactone 6-phosphate <=> 6-Phospho-D-gluconate. Reaction R02035. No gene is listed for this step.
Step 3: 6-Phospho-D-gluconate <=> D-Ribulose 5-phosphate. 6-Phospho-D-gluconate + NADP+ <=> D-Ribulose 5-phosphate + CO2 + NADPH + H+ (R01528, EC 1.1.1.44). Catalysed by 6-phosphogluconate dehydrogenase: Mmwyl1_3505. Alternatively: 6-Phospho-D-gluconate + NAD+ <=> D-Ribulose 5-phosphate + CO2 + NADH + H+ (R10221, EC 1.1.1.343). Catalysed by 6-phosphogluconate dehydrogenase: Mmwyl1_3505.
Step 4: D-Ribulose 5-phosphate <=> D-Xylulose 5-phosphate. Reaction R01529 (Mmwyl1_1057), as in step 4 of module M00007.
Step 5: From the product of step 3: D-Ribulose 5-phosphate <=> D-Ribose 5-phosphate. Reaction R01056 (Mmwyl1_4136), as in step 5 of module M00007.
Step 6: D-Ribose 5-phosphate + D-Xylulose 5-phosphate <=> Sedoheptulose 7-phosphate + D-Glyceraldehyde 3-phosphate. Reaction R01641 (Mmwyl1_4319), as in step 3 of module M00007.
Step 7: Sedoheptulose 7-phosphate + D-Glyceraldehyde 3-phosphate <=> D-Erythrose 4-phosphate + D-Fructose 6-phosphate. Reaction R08575 (Mmwyl1_1953, Mmwyl1_2514), as in step 2 of module M00007.
Step 8: D-Erythrose 4-phosphate + D-Xylulose 5-phosphate <=> D-Fructose 6-phosphate + D-Glyceraldehyde 3-phosphate. Reaction R01067 (Mmwyl1_4319), as in step 1 of module M00007.
Step 9: D-Fructose 6-phosphate <=> alpha-D-Glucose 6-phosphate. alpha-D-Glucose 6-phosphate <=> D-Fructose 6-phosphate (R13199, EC 5.3.1.9). Catalysed by glucose-6-phosphate isomerase: Mmwyl1_4018.
Step 10: alpha-D-Glucose 6-phosphate <=> beta-D-Glucose 6-phosphate (R02739, EC 5.1.3.15, 5.3.1.9). Catalysed by glucose-6-phosphate 1-epimerase: Mmwyl1_0617; glucose-6-phosphate isomerase: Mmwyl1_4018.

[Reductive citrate cycle (Arnon-Buchanan cycle) (module M00173, partly present)]
Step 1: Acetyl-CoA <=> Pyruvate. Reaction R01196 or R10866. No gene is listed for this step.
Step 2: Pyruvate <=> Phosphoenolpyruvate. ATP + Pyruvate + H2O <=> AMP + Phosphoenolpyruvate + Orthophosphate (R00199, EC 2.7.9.2). Catalysed by pyruvate, water dikinase: Mmwyl1_1405.
Step 3: Phosphoenolpyruvate <=> Oxaloacetate. Orthophosphate + Oxaloacetate <=> H2O + Phosphoenolpyruvate + CO2 (R00345, EC 4.1.1.31). Catalysed by phosphoenolpyruvate carboxylase: Mmwyl1_1255.
- Alternative to steps 2-3: Pyruvate <=> Oxaloacetate. ATP + Pyruvate + HCO3- <=> ADP + Orthophosphate + Oxaloacetate (R00344, EC 6.4.1.1). Catalysed by pyruvate carboxylase subunit A: Mmwyl1_3926; pyruvate carboxylase subunit B: Mmwyl1_3925.
Step 4: Oxaloacetate <=> (S)-Malate. Reaction R00342. No gene is listed for this step.
Step 5: (S)-Malate <=> Fumarate. Reaction R01082 (Mmwyl1_2334, Mmwyl1_3686), as in step 9 of module M00009.
Step 6: Fumarate <=> Succinate. Reaction R02164 (Mmwyl1_2802, Mmwyl1_2801, Mmwyl1_2804, Mmwyl1_2803), as in step 8 of module M00009.
Step 7: Succinate <=> Succinyl-CoA. Reaction R00405 (Mmwyl1_2796, Mmwyl1_2797), as in step 7 of module M00009.
Step 8: Succinyl-CoA <=> 2-Oxoglutarate. Reaction R01197. No gene is listed for this step.
Step 9: 2-Oxoglutarate <=> Isocitrate. Reaction R00267 (Mmwyl1_3267), as in step 3 of module M00009.
Step 10: Isocitrate <=> cis-Aconitate. Reaction R01900 (Mmwyl1_2097, Mmwyl1_1881), as in step 2 of module M00009.
Step 11: cis-Aconitate <=> Citrate. Reaction R01325 (Mmwyl1_2097, Mmwyl1_1881), as in step 2 of module M00009.
Step 12: Citrate <=> (3S)-Citryl-CoA. Reaction R01322. No gene is listed for this step.
Step 13: (3S)-Citryl-CoA <=> Oxaloacetate + Acetyl-CoA. Reaction R00354. No gene is listed for this step.

[Photorespiration (module M00532, partly present)]
Step 1: D-Ribulose 1,5-bisphosphate <=> 2-Phosphoglycolate + 3-Phospho-D-glycerate. Reaction R03140. No gene is listed for this step.
Step 2: 2-Phosphoglycolate <=> Glycolate. 2-Phosphoglycolate + H2O <=> Glycolate + Orthophosphate (R01334, EC 3.1.3.18). Catalysed by phosphoglycolate phosphatase: Mmwyl1_1058, Mmwyl1_2240.
Step 3: Glycolate + Oxygen <=> Glyoxylate + Hydrogen peroxide. Reaction R00475. No gene is listed for this step.
Step 4: Hydrogen peroxide => Oxygen. Reaction R00009. No gene is listed for this step.
Step 5: From the product of step 3: Glyoxylate + L-Glutamate <=> 2-Oxoglutarate + Glycine. Glycine + 2-Oxoglutarate <=> Glyoxylate + L-Glutamate (R00372, EC 2.6.1.44, 2.6.1.-). Catalysed by alanine-glyoxylate transaminase / serine-glyoxylate transaminase / serine-pyruvate transaminase: Mmwyl1_1792; 2-aminoadipate transaminase: Mmwyl1_2869.
- Alternative to step 5: Glyoxylate <=> Glycine. L-Alanine + Glyoxylate <=> Pyruvate + Glycine (R00369, EC 2.6.1.44, 2.6.1.-). Catalysed by alanine-glyoxylate transaminase / serine-glyoxylate transaminase / serine-pyruvate transaminase: Mmwyl1_1792; 2-aminoadipate transaminase: Mmwyl1_2869.
Step 6: Glycine <=> L-Serine. Reaction R00945 (Mmwyl1_2283), as in step 4 of module M00975.
Step 7: L-Serine + Glyoxylate <=> Hydroxypyruvate + Glycine (R00588, EC 2.6.1.45). Catalysed by alanine-glyoxylate transaminase / serine-glyoxylate transaminase / serine-pyruvate transaminase: Mmwyl1_1792.
Step 8: Hydroxypyruvate <=> D-Glycerate. D-Glycerate + NAD+ <=> Hydroxypyruvate + NADH + H+ (R01388, EC 1.1.1.29, 1.1.1.81). Catalysed by glycerate dehydrogenase: Mmwyl1_2206; glyoxylate/hydroxypyruvate/2-ketogluconate reductase: Mmwyl1_3708; glyoxylate/hydroxypyruvate reductase: Mmwyl1_3064, Mmwyl1_3293. Alternatively: D-Glycerate + NADP+ <=> Hydroxypyruvate + NADPH + H+ (R01392, EC 1.1.1.79, 1.1.1.81). Catalysed by glyoxylate/hydroxypyruvate/2-ketogluconate reductase: Mmwyl1_3708; glyoxylate/hydroxypyruvate reductase: Mmwyl1_3064, Mmwyl1_3293.
Step 9: D-Glycerate <=> 3-Phospho-D-glycerate. ATP + D-Glycerate <=> ADP + 3-Phospho-D-glycerate (R01514, EC 2.7.1.31). Catalysed by D-glycerate 3-kinase: Mmwyl1_3783.
Step 10: From the product of step 7: Glycine <=> Ammonia. Reaction R01221 (Mmwyl1_2285, Mmwyl1_0058, Mmwyl1_2798, Mmwyl1_2282, Mmwyl1_2284), as in step 4 of module M00621.

[Phenylacetate degradation, phenylaxetate => acetyl-CoA/succinyl-CoA (module M00878, partly present)]
Step 1: Phenylacetic acid <=> Phenylacetyl-CoA. ATP + Phenylacetic acid + CoA <=> AMP + Diphosphate + Phenylacetyl-CoA (R02539, EC 6.2.1.30). Catalysed by phenylacetate-CoA ligase: Mmwyl1_3096.
Step 2: Phenylacetyl-CoA <=> 2-(1,2-Epoxy-1,2-dihydrophenyl)acetyl-CoA. Phenylacetyl-CoA + Oxygen + NADPH + H+ <=> 2-(1,2-Epoxy-1,2-dihydrophenyl)acetyl-CoA + H2O + NADP+ (R09838, EC 1.14.13.149). Catalysed by ring-1,2-phenylacetyl-CoA epoxidase subunit PaaA: Mmwyl1_3095; ring-1,2-phenylacetyl-CoA epoxidase subunit PaaB: Mmwyl1_3094; ring-1,2-phenylacetyl-CoA epoxidase subunit PaaC: Mmwyl1_3093; ring-1,2-phenylacetyl-CoA epoxidase subunit PaaD: Mmwyl1_3092; ring-1,2-phenylacetyl-CoA epoxidase subunit PaaE: Mmwyl1_3091.
Step 3: 2-(1,2-Epoxy-1,2-dihydrophenyl)acetyl-CoA <=> 2-Oxepin-2(3H)-ylideneacetyl-CoA (R09837, EC 5.3.3.18). Catalysed by 2-(1,2-epoxy-1,2-dihydrophenyl)acetyl-CoA isomerase: Mmwyl1_3100.
Step 4: 2-Oxepin-2(3H)-ylideneacetyl-CoA <=> 3-Oxo-5,6-dehydrosuberyl-CoA semialdehyde. 2-Oxepin-2(3H)-ylideneacetyl-CoA + H2O <=> 3-Oxo-5,6-dehydrosuberyl-CoA semialdehyde (R09836, EC 3.3.2.12). Catalysed by oxepin-CoA hydrolase / 3-oxo-5,6-dehydrosuberyl-CoA semialdehyde dehydrogenase: Mmwyl1_3090.
Step 5: 3-Oxo-5,6-dehydrosuberyl-CoA semialdehyde <=> 3-Oxo-5,6-dehydrosuberyl-CoA. 3-Oxo-5,6-dehydrosuberyl-CoA semialdehyde + NADP+ + H2O <=> 3-Oxo-5,6-dehydrosuberyl-CoA + NADPH + H+ (R09820, EC 1.2.1.91). Catalysed by oxepin-CoA hydrolase / 3-oxo-5,6-dehydrosuberyl-CoA semialdehyde dehydrogenase: Mmwyl1_3090.
Step 6: 3-Oxo-5,6-dehydrosuberyl-CoA <=> 5-Carboxy-2-pentenoyl-CoA. 3-Oxo-5,6-dehydrosuberyl-CoA + CoA <=> 5-Carboxy-2-pentenoyl-CoA + Acetyl-CoA (R09839, EC 2.3.1.223). Catalysed by 2-(1,2-epoxy-1,2-dihydrophenyl)acetyl-CoA isomerase: Mmwyl1_3100.
Step 7: 5-Carboxy-2-pentenoyl-CoA <=> (3S)-3-Hydroxyadipyl-CoA. 5-Carboxy-2-pentenoyl-CoA + H2O <=> (3S)-3-Hydroxyadipyl-CoA (R06942, EC 4.2.1.17). Catalysed by enoyl-CoA hydratase: Mmwyl1_3101; 3-hydroxyacyl-CoA dehydrogenase / enoyl-CoA hydratase / 3-hydroxybutyryl-CoA epimerase / enoyl-CoA isomerase: Mmwyl1_1578.
Step 8: (3S)-3-Hydroxyadipyl-CoA <=> 3-Oxoadipyl-CoA. (3S)-3-Hydroxyadipyl-CoA + NAD+ <=> 3-Oxoadipyl-CoA + NADH + H+ (R06941, EC 1.1.1.157, 1.1.1.35). Catalysed by 3-hydroxybutyryl-CoA dehydrogenase: Mmwyl1_3099; 3-hydroxyacyl-CoA dehydrogenase / enoyl-CoA hydratase / 3-hydroxybutyryl-CoA epimerase / enoyl-CoA isomerase: Mmwyl1_1578.
Step 9: 3-Oxoadipyl-CoA <=> Succinyl-CoA. Succinyl-CoA + Acetyl-CoA <=> CoA + 3-Oxoadipyl-CoA (R00829, EC 2.3.1.16). Catalysed by acetyl-CoA acyltransferase: Mmwyl1_1579, Mmwyl1_3021.

[Cobalamin biosynthesis, aerobic, uroporphyrinogen III => precorrin 2 => cobyrinate a,c-diamide (module M00925, partly present)]
Step 1: Uroporphyrinogen III <=> Precorrin 2. Reaction R03194 (Mmwyl1_3251, Mmwyl1_3593), as in step 1 of module M00924.
Step 2: Precorrin 2 <=> Precorrin 3A. S-Adenosyl-L-methionine + Precorrin 2 <=> S-Adenosyl-L-homocysteine + Precorrin 3A + H+ (R03948, EC 2.1.1.130). Catalysed by precorrin-2/cobalt-factor-2 C20-methyltransferase: Mmwyl1_3374.
Step 3: Precorrin 3A <=> Precorrin 3B. Reaction R05217. No gene is listed for this step.
Step 4: Precorrin 3B <=> Precorrin 4. S-Adenosyl-L-methionine + Precorrin 3B <=> S-Adenosyl-L-homocysteine + Precorrin 4 (R05180, EC 2.1.1.131). Catalysed by precorrin-3B C17-methyltransferase / cobalt-factor III methyltransferase: Mmwyl1_1374.
Step 5: Precorrin 4 <=> Precorrin 5. S-Adenosyl-L-methionine + Precorrin 4 <=> S-Adenosyl-L-homocysteine + Precorrin 5 (R05181, EC 2.1.1.133). Catalysed by precorrin-4/cobalt-precorrin-4 C11-methyltransferase: Mmwyl1_1375.
Step 6: Precorrin 5 <=> Precorrin 6X. Reaction R05219. No gene is listed for this step.
Step 7: Precorrin 6X <=> Precorrin 6Y. Precorrin 6Y + NADP+ <=> Precorrin 6X + NADPH + H+ (R05150, EC 1.3.1.54). Catalysed by precorrin-6A/cobalt-precorrin-6A reductase: Mmwyl1_3377.
Step 8: Precorrin 6Y <=> Precorrin 8X. 2 S-Adenosyl-L-methionine + Precorrin 6Y <=> 2 S-Adenosyl-L-homocysteine + Precorrin 8X + CO2 (R05149, EC 2.1.1.132). Catalysed by precorrin-6B C5,15-methyltransferase / cobalt-precorrin-6B C5,C15-methyltransferase: Mmwyl1_3375.
Step 9: Precorrin 8X <=> Hydrogenobyrinate (R05177, EC 5.4.99.61). Catalysed by precorrin-8X/cobalt-precorrin-8 methylmutase: Mmwyl1_3376.
Step 10: Hydrogenobyrinate <=> Hydrogenobyrinate a,c diamide. Hydrogenobyrinate + 2 L-Glutamine + 2 ATP + 2 H2O <=> Hydrogenobyrinate a,c diamide + 2 Orthophosphate + 2 L-Glutamate + 2 ADP (R05224, EC 6.3.5.9). Catalysed by cobyrinic acid a,c-diamide synthase: Mmwyl1_3379.
Step 11: Hydrogenobyrinate a,c diamide <=> Cob(II)yrinate a,c diamide. Hydrogenobyrinate a,c diamide + Cobalt ion + ATP + H2O <=> Cob(II)yrinate a,c diamide + Orthophosphate + ADP + H+ (R05227, EC 6.6.1.2). Catalysed by cobaltochelatase CobN: Mmwyl1_1377.

[Riboflavin biosynthesis, plants and bacteria, GTP => riboflavin/FMN/FAD (module M00125, partly present)]
Step 1: GTP <=> 2,5-Diamino-6-(5-phospho-D-ribosylamino)pyrimidin-4(3H)-one. GTP + 4 H2O <=> Formate + 2,5-Diamino-6-(5-phospho-D-ribosylamino)pyrimidin-4(3H)-one + 2 Orthophosphate (R00425, EC 3.5.4.25). Catalysed by GTP cyclohydrolase II: Mmwyl1_2026.
Step 2: 2,5-Diamino-6-(5-phospho-D-ribosylamino)pyrimidin-4(3H)-one <=> 5-Amino-6-(5'-phosphoribosylamino)uracil. 2,5-Diamino-6-(5-phospho-D-ribosylamino)pyrimidin-4(3H)-one + H2O <=> 5-Amino-6-(5'-phosphoribosylamino)uracil + Ammonia (R03459, EC 3.5.4.26). Catalysed by diaminohydroxyphosphoribosylaminopyrimidine deaminase / 5-amino-6-(5-phosphoribosylamino)uracil reductase: Mmwyl1_4050.
Step 3: 5-Amino-6-(5'-phosphoribosylamino)uracil <=> 5-Amino-6-(5'-phospho-D-ribitylamino)uracil. 5-Amino-6-(5'-phospho-D-ribitylamino)uracil + NADP+ <=> 5-Amino-6-(5'-phosphoribosylamino)uracil + NADPH + H+ (R03458, EC 1.1.1.193). Catalysed by diaminohydroxyphosphoribosylaminopyrimidine deaminase / 5-amino-6-(5-phosphoribosylamino)uracil reductase: Mmwyl1_4050.
Step 4: 5-Amino-6-(5'-phospho-D-ribitylamino)uracil <=> 5-Amino-6-(1-D-ribitylamino)uracil. 5-Amino-6-(5'-phospho-D-ribitylamino)uracil + H2O <=> 5-Amino-6-(1-D-ribitylamino)uracil + Orthophosphate (R07280, EC 3.1.3.104). Catalysed by FMN hydrolase / 5-amino-6-(5-phospho-D-ribitylamino)uracil phosphatase: Mmwyl1_3585.
Step 5: New starting compound: D-Ribulose 5-phosphate <=> L-3,4-Dihydroxybutan-2-one 4-phosphate. Reaction R07281. No gene is listed for this step.
Step 6: 5-Amino-6-(1-D-ribitylamino)uracil + L-3,4-Dihydroxybutan-2-one 4-phosphate <=> 6,7-Dimethyl-8-(D-ribityl)lumazine. 5-Amino-6-(1-D-ribitylamino)uracil + L-3,4-Dihydroxybutan-2-one 4-phosphate <=> 6,7-Dimethyl-8-(D-ribityl)lumazine + 2 H2O + Orthophosphate (R04457, EC 2.5.1.78). Catalysed by 6,7-dimethyl-8-ribityllumazine synthase: Mmwyl1_1372.
Step 7: 6,7-Dimethyl-8-(D-ribityl)lumazine <=> Riboflavin. 2 6,7-Dimethyl-8-(D-ribityl)lumazine <=> Riboflavin + 5-Amino-6-(1-D-ribitylamino)uracil (R00066, EC 2.5.1.9). Catalysed by riboflavin synthase: Mmwyl1_1243.
Step 8: Riboflavin <=> FMN. ATP + Riboflavin <=> ADP + FMN (R00549, EC 2.7.1.26). Catalysed by riboflavin kinase / FMN adenylyltransferase: Mmwyl1_4231.
Step 9: FMN <=> FAD. ATP + FMN <=> Diphosphate + FAD (R00161, EC 2.7.7.2). Catalysed by riboflavin kinase / FMN adenylyltransferase: Mmwyl1_4231.

[C5 isoprenoid biosynthesis, non-mevalonate pathway (module M00096, partly present)]
Step 1: D-Glyceraldehyde 3-phosphate + Pyruvate <=> 1-Deoxy-D-xylulose 5-phosphate. Pyruvate + D-Glyceraldehyde 3-phosphate <=> 1-Deoxy-D-xylulose 5-phosphate + CO2 (R05636, EC 2.2.1.7). Catalysed by 1-deoxy-D-xylulose-5-phosphate synthase: Mmwyl1_1145.
Step 2: 1-Deoxy-D-xylulose 5-phosphate <=> 2-C-Methyl-D-erythritol 4-phosphate. 2-C-Methyl-D-erythritol 4-phosphate + NADP+ <=> 1-Deoxy-D-xylulose 5-phosphate + NADPH + H+ (R05688, EC 1.1.1.267). Catalysed by 1-deoxy-D-xylulose-5-phosphate reductoisomerase: Mmwyl1_1278.
Step 3: 2-C-Methyl-D-erythritol 4-phosphate <=> 4-(Cytidine 5'-diphospho)-2-C-methyl-D-erythritol. 2-C-Methyl-D-erythritol 4-phosphate + CTP <=> 4-(Cytidine 5'-diphospho)-2-C-methyl-D-erythritol + Diphosphate (R05633, EC 2.7.7.60). Catalysed by 2-C-methyl-D-erythritol 4-phosphate cytidylyltransferase: Mmwyl1_1301.
Step 4: 4-(Cytidine 5'-diphospho)-2-C-methyl-D-erythritol <=> 2-Phospho-4-(cytidine 5'-diphospho)-2-C-methyl-D-erythritol. 4-(Cytidine 5'-diphospho)-2-C-methyl-D-erythritol + ATP <=> 2-Phospho-4-(cytidine 5'-diphospho)-2-C-methyl-D-erythritol + ADP (R05634, EC 2.7.1.148). Catalysed by 4-diphosphocytidyl-2-C-methyl-D-erythritol kinase: Mmwyl1_3603.
Step 5: 2-Phospho-4-(cytidine 5'-diphospho)-2-C-methyl-D-erythritol <=> 2-C-Methyl-D-erythritol 2,4-cyclodiphosphate. 2-Phospho-4-(cytidine 5'-diphospho)-2-C-methyl-D-erythritol <=> 2-C-Methyl-D-erythritol 2,4-cyclodiphosphate + CMP (R05637, EC 4.6.1.12). Catalysed by 2-C-methyl-D-erythritol 2,4-cyclodiphosphate synthase: Mmwyl1_1302.
Step 6: 2-C-Methyl-D-erythritol 2,4-cyclodiphosphate <=> 1-Hydroxy-2-methyl-2-butenyl 4-diphosphate. 2-C-Methyl-D-erythritol 2,4-cyclodiphosphate + 2 Reduced ferredoxin <=> 1-Hydroxy-2-methyl-2-butenyl 4-diphosphate + H2O + 2 Oxidized ferredoxin (R08689, EC 1.17.7.1). Catalysed by (E)-4-hydroxy-3-methylbut-2-enyl-diphosphate synthase: Mmwyl1_1356. Alternatively: 1-Hydroxy-2-methyl-2-butenyl 4-diphosphate + H2O + Oxidized flavodoxin <=> 2-C-Methyl-D-erythritol 2,4-cyclodiphosphate + Reduced flavodoxin (R10859, EC 1.17.7.3). Catalysed by (E)-4-hydroxy-3-methylbut-2-enyl-diphosphate synthase: Mmwyl1_1356.
Step 7: 1-Hydroxy-2-methyl-2-butenyl 4-diphosphate <=> Isopentenyl diphosphate. 1-Hydroxy-2-methyl-2-butenyl 4-diphosphate + 2 Reduced ferredoxin + 2 H+ <=> Isopentenyl diphosphate + 2 Oxidized ferredoxin + H2O (R05884, EC 1.17.7.4). Catalysed by 4-hydroxy-3-methylbut-2-en-1-yl diphosphate reductase: Mmwyl1_4227.
Step 8: Isopentenyl diphosphate <=> Dimethylallyl diphosphate. Reaction R01123. No gene is listed for this step.
